A KEGG organism pathway
Organism: Limosilactobacillus reuteri I5007 (Prokaryotes > Bacteria > Bacilli > Limosilactobacillus)
Derived from the reference map by orthology, which does not show that the pathway is active here.

Reactions:
- 1D-myo-Inositol 3-phosphate => myo-Inositol. 1D-myo-Inositol 3-phosphate + H2O <=> myo-Inositol + Orthophosphate (R01187, EC 3.1.3.25). Catalysed by myo-inositol-1(or 4)-monophosphatase: LRI_1270.
- Inositol 1-phosphate => myo-Inositol. Inositol 1-phosphate + H2O <=> myo-Inositol + Orthophosphate (R01185, EC 3.1.3.25). Catalysed by myo-inositol-1(or 4)-monophosphatase: LRI_1270.
- Glycerone phosphate => D-Glyceraldehyde 3-phosphate. D-Glyceraldehyde 3-phosphate <=> Glycerone phosphate (R01015, EC 5.3.1.1). Catalysed by triosephosphate isomerase (TIM): LRI_1545, LRI_1720, LRI_1791.
- myo-Inositol 4-phosphate => myo-Inositol. myo-Inositol 4-phosphate + H2O <=> myo-Inositol + Orthophosphate (R01186, EC 3.1.3.25). Catalysed by myo-inositol-1(or 4)-monophosphatase: LRI_1270.

Name of this pathway: Inositol phosphate metabolism - Limosilactobacillus reuteri I5007
KEGG pathway lrt00562
Class: Metabolism > Carbohydrate metabolism
